Glutathione metabolism in Staphylococcus aureus M0946
Subsystem of AGORA2 Staphylococcus aureus M0946, a genome-scale metabolic model of Staphylococcus aureus M0946, version 2.01. It holds 6 reactions and 4 genes.

- L-3-Cyanoalanine + L-glutamate + H+ <=> gamma-Glutamyl-beta-cyanoalanine + H2O in the cytosol. (5-Glutamyl)-peptide:amino-acid 5-glutamyltransferase (EC 2.3.2.2), encoded by WUK_RS06030. MetaNetX MNXR74185.
- L-3-Cyanoalanine + L-glutamate + 2 H+ => gamma-Glutamyl-3-aminopropiononitrile + CO2 + H2O in the cytosol. (5-Glutamyl)-peptide:amino-acid 5-glutamyltransferase (EC 2.3.2.2), encoded by WUK_RS06030. MetaNetX MNXR79647.
- L-cysteinylglycine + H2O => L-cysteine + Glycine in the cytosol. Alanyl Aminopeptidase (Cys-Gly) (EC 3.4.11.1, 3.4.11.2, 3.4.11.23, 3.4.13.-, 3.4.13.18), encoded by WUK_RS10990 or WUK_RS16340 or WUK_RS12985. Rhea 28786; KEGG R00899; MetaNetX MNXR95828.
- ATP + L-cysteine + L-glutamate => ADP + gamma-L-Glutamyl-L-cysteine + H+ + phosphate in the cytosol. Gamma-Glutamylcysteine Synthetase (EC 6.3.2.2), no gene assigned. Rhea 13288; KEGG R00894; MetaNetX MNXR100074.
- ATP + gamma-L-Glutamyl-L-cysteine + Glycine => ADP + Reduced glutathione + H+ + phosphate in the cytosol. Glutathione Synthetase (EC 6.3.2.3), no gene assigned. Rhea 13560; KEGG R00497; MetaNetX MNXR100450.
- L-cysteinylglycine + L-glutamate => Reduced glutathione + H2O in the cytosol. Gamma-glutamyltransferase (EC 2.3.2.2), encoded by WUK_RS06030. MetaNetX MNXR31648.